Path2Models BMID000000142162: Tryptophan metabolism
Organism: Natronomonas moolapensis (strain DSM 18674 / JCM 14361 / 8.8.11)
3 reactions and 5 genes.
The model assigns no subsystems; reactions are grouped by the KEGG pathway of their KEGG reaction, so a group may be only a fragment of its pathway. Arrows are two-way because the pipeline did not curate directions.

- CoA + acetoacetyl-CoA(4-) <-> 2 acetyl-CoA(4-) in the intracellular. Acetyl-CoA:acetyl-CoA C-acetyltransferase (EC 2.3.1.16, 2.3.1.9), encoded by NMLP_RS08135 or NMLP_RS10090 or NMLP_RS10980.
- 2 H(+) + 2 hydrogen peroxide + 2 superoxide + Cinnavalininate <-> 2 3-hydroxyanthranilate + 4 dioxygen in the intracellular. R02670 (EC 1.11.1.21, 1.11.1.6), encoded by katG.
- H(+) + NADH(2-) + acetoacetyl-CoA(4-) <-> (S)-3-hydroxybutanoyl-CoA(4-) + NAD(+) in the intracellular. (S)-3-Hydroxybutanoyl-CoA:NAD+ oxidoreductase (EC 1.1.1.157, 1.1.1.211, 1.1.1.35), encoded by NMLP_RS10130.